A KEGG organism pathway
Organism: Bacillus anthracis Ames (Prokaryotes > Bacteria > Bacilli > Bacillus)
Derived from the reference map by orthology, which does not show that the pathway is active here.

Reactions:
* Catechol => 2-Hydroxymuconate semialdehyde. Catechol + Oxygen <=> 2-Hydroxymuconate semialdehyde (R00816, EC 1.13.11.2). Catalysed by catechol 2,3-dioxygenase: BA_3587.
* 2-Hydroxymuconate <=> gamma-Oxalocrotonate (R03966, EC 5.3.2.6). Catalysed by 4-oxalocrotonate tautomerase: BA_5626.
* Acetaldehyde => Acetyl-CoA. Acetaldehyde + CoA + NAD+ <=> Acetyl-CoA + NADH + H+ (R00228, EC 1.2.1.10). Catalysed by acetaldehyde dehydrogenase / alcohol dehydrogenase: BA_4599.
* 4-Methylcatechol => 2-Hydroxy-5-methyl-cis,cis-muconic semialdehyde. 4-Methylcatechol + Oxygen <=> 2-Hydroxy-5-methyl-cis,cis-muconic semialdehyde (R05295, EC 1.13.11.2). Catalysed by catechol 2,3-dioxygenase: BA_3587.
* 2-Hydroxy-5-methyl-cis,cis-muconate <=> 2-Oxo-5-methyl-cis-muconate (R05389, EC 5.3.2.6). Catalysed by 4-oxalocrotonate tautomerase: BA_5626.
* 2-Carboxy-2,5-dihydro-5-oxofuran-2-acetate => 2-Oxo-2,3-dihydrofuran-5-acetate. 2-Carboxy-2,5-dihydro-5-oxofuran-2-acetate <=> 2-Oxo-2,3-dihydrofuran-5-acetate + CO2 (R03470, EC 4.1.1.44). Catalysed by 4-carboxymuconolactone decarboxylase: BA_1940.
* 2,3-Dihydroxytoluene => 2-Hydroxy-6-keto-2,4-heptadienoate. 2,3-Dihydroxytoluene + Oxygen <=> 2-Hydroxy-6-keto-2,4-heptadienoate (R04089, EC 1.13.11.2). Catalysed by catechol 2,3-dioxygenase: BA_3587.
* 3-Vinylcatechol => 2-Hydroxy-6-oxoocta-2,4,7-trienoate. 3-Vinylcatechol + Oxygen <=> 2-Hydroxy-6-oxoocta-2,4,7-trienoate (R05404, EC 1.13.11.2). Catalysed by catechol 2,3-dioxygenase: BA_3587.
* 1-Hydroxymethylnaphthalene => 1-Naphthaldehyde. 1-Hydroxymethylnaphthalene + NAD+ <=> 1-Naphthaldehyde + NADH + H+ (R06917, EC 1.1.1.1). Catalysed by S-(hydroxymethyl)glutathione dehydrogenase / alcohol dehydrogenase: BA_3131; acetaldehyde dehydrogenase / alcohol dehydrogenase: BA_4599; alcohol dehydrogenase, propanol-preferring: BA_2267.
* (2-Naphthyl)methanol => 2-Naphthaldehyde. (2-Naphthyl)methanol + NAD+ <=> 2-Naphthaldehyde + NADH + H+ (R06927, EC 1.1.1.1). Catalysed by S-(hydroxymethyl)glutathione dehydrogenase / alcohol dehydrogenase: BA_3131; acetaldehyde dehydrogenase / alcohol dehydrogenase: BA_4599; alcohol dehydrogenase, propanol-preferring: BA_2267.

Name of this pathway: Degradation of aromatic compounds - Bacillus anthracis Ames
KEGG pathway ban01220
Class: Pathway map

Microorganisms are known to be capable of degrading diverse chemical substances including man-made chemicals in the environment that are mostly aromatic compounds. This diagram illustrates combination patterns of reaction modules for biodegradation of aromatic compounds, consisting of three main types of ring dihydroxylation modules, followed by meta- or ortho-cleavage modules, together with an optional preprocessing module for converting methyl group to carboxyl group on the aromatic ring.
